One subsystem of m9-EX_glcn_e:10.0-EX_tyr__L_e:15.0Context_Model (extrevaro/e-merlin), a genome-scale metabolic model of Escherichia coli str. K-12 substr. MG1655: 9 reactions and 8 genes.
The model file names no subsystems; reactions are grouped by the subsystem or pathway that their identifiers have in BiGG, VMH, KEGG or MetaCyc, so a group may be only a fragment of its pathway.

1. N-acetylneuraminate transport via diffusion (extracellular to periplasm)
   N-Acetylneuraminate [extracellular space] <=> N-Acetylneuraminate [periplasm]
   Genes: ompF [b0929] or ompC [b2215] or nanC [b4311]

2. Cob(1)alamin transport via ton system (extermal)
   Cob(I)alamin [extracellular space] + H+ [periplasm] => H+ [cytosol] + Cob(I)alamin [periplasm]
   Genes: tonB [b1252] and exbD [b3005] and exbB [b3006] and btuB [b3966]

3. Fatty acid (dodecanoate) transport via facilitated irreversible diffusion (extracellular to periplasm)
   Dodecanoate (n-C12:0) [extracellular space] => Dodecanoate (n-C12:0) [periplasm]
   Genes: fadL [b2344]

4. Hexadecanoate transport via facilitated irreversible diffusion (extracellular to periplasm)
   Hexadecanoate (n-C16:0) [extracellular space] => Hexadecanoate (n-C16:0) [periplasm]
   Genes: fadL [b2344]

5. Hexadecenoate transport via facilitated irreversible diffusion (extracellular to periplasm)
   Hexadecenoate (n-C16:1) [extracellular space] => Hexadecenoate (n-C16:1) [periplasm]
   Genes: fadL [b2344]

6. Octadecanoate transport via facilitated irreversible diffusion (extracellular to periplasm)
   Octadecanoate (n-C18:0) [extracellular space] => Octadecanoate (n-C18:0) [periplasm]
   Genes: fadL [b2344]

7. Octadecenoate (n-C18:1) transport via facilitated irreversible diffusion (extracellular to periplasm)
   Octadecenoate (n-C18:1) [extracellular space] => Octadecenoate (n-C18:1) [periplasm]
   Genes: fadL [b2344]

8. Tetradecanoate transport via facilitated irreversible diffusion (extracellular to periplasm)
   Tetradecanoate (n-C14:0) [extracellular space] => Tetradecanoate (n-C14:0) [periplasm]
   Genes: fadL [b2344]

9. Tetradecenoate transport via facilitated irreversible diffusion (extracellular to periplasm)
   Tetradecenoate (n-C14:1) [extracellular space] => Tetradecenoate (n-C14:1) [periplasm]
   Genes: fadL [b2344]

Genes: ompF, ompC, nanC, tonB, exbD, exbB, btuB, fadL

Subsystem: Transport, Outer Membrane